One subsystem of 1247414.3 (emmamglass/Bacterial_Pathogens_GENRE_Database), a genome-scale metabolic model of Neisseria gonorrhoeae NG-k51.05: 34 reactions.
The model file names no subsystems; reactions are grouped by the subsystem or pathway that their identifiers have in BiGG, VMH, KEGG or MetaCyc, so a group may be only a fragment of its pathway.

1. Mitochondrial thiamine pyrophosphate carrier 1
   TPP [extracellular] <-> TPP [cytosol]

2. magnesium (Mg+2) transport in/out via proton antiport (periplasm)
   2 H+ [extracellular] + Mg [extracellular] <-> 2 H+ [cytosol] + Mg [cytosol]

3. calcium / sodium antiporter (1:1)
   Ca2+ [extracellular] + Na+ [extracellular] <-> Ca2+ [cytosol] + Na+ [cytosol]

4. Tetrathionate Reductase
   Tetrathionate [extracellular] + methymenaquinol 7 [extracellular] <-> methylmenaquinone 7 [cytosol] + 2 H2S2O3 [cytosol]

5. Manganese oxide reductase
   2 H+ [extracellular] + methymenaquinol 7 [extracellular] + Manganese(IV) oxide [extracellular] <-> 2 H2O [cytosol] + Mn2+ [cytosol] + methylmenaquinone 7 [cytosol]

6. manganese transport in via permease (no H+)
   Mn2+ [extracellular] <-> Mn2+ [cytosol]

7. Co(III) Reductase: S. oneidensis
   methymenaquinol 7 [extracellular] + 2 Co3+ [extracellular] <-> 2 H+ [cytosol] + 2 Co2+ [cytosol] + methylmenaquinone 7 [cytosol]

8. cobalt (Co+2) transport via diffusion (extracellular to periplasm)
   Co2+ [extracellular] <-> Co2+ [cytosol]

9. electrogenic potassium:proton antiport
   2 H+ [extracellular] + K+ [extracellular] <-> 2 H+ [cytosol] + K+ [cytosol]

10. ADP:ATP exchange
   Phosphate [extracellular] <-> ATP [cytosol] + ADP [cytosol] + Phosphate [cytosol]

11. Light_rxn_2
   3 ADP [cytosol] + 3 Phosphate [extracellular] + 14 H+ [extracellular] <-> 3 H2O [cytosol] + 3 ATP [cytosol] + 11 H+ [cytosol]

12. Cotransport of L-histidine and H+
   2 L-Histidine [extracellular] + 2 H+ [extracellular] <-> 2 H+ [cytosol] + 2 L-Histidine [cytosol]

13. Transport of dethiobiotin, mitochondrial
   Dethiobiotin [extracellular] <-> Dethiobiotin [cytosol]

14. Cotransport of L-methionine and H+
   2 L-Methionine [extracellular] + 2 H+ [extracellular] <-> 2 L-Methionine [cytosol] + 2 H+ [cytosol]

15. Cotransport of L-leucine and H+
   2 H+ [extracellular] + 2 L-Leucine [extracellular] <-> 2 H+ [cytosol] + 2 L-Leucine [cytosol]

16. -
   L-Glutamate [extracellular] + L-Proline [extracellular] <-> L-Glutamate [cytosol] + L-Proline [cytosol]

17. aspartate-glutamate peroxisomal shuttle
   L-Glutamate [extracellular] + L-Aspartate [extracellular] <-> L-Glutamate [cytosol] + L-Aspartate [cytosol]

18. Cotransport of L-phenylalanine and H+
   2 L-Phenylalanine [extracellular] + 2 H+ [extracellular] <-> 2 L-Phenylalanine [cytosol] + 2 H+ [cytosol]

19. L-threonine transport via diffusion (extracellular to periplasm)
   L-Threonine [extracellular] <-> L-Threonine [cytosol]

20. D-glucose transport via PEP:Pyr PTS (periplasm)
   D-Glucose [extracellular] + Phosphoenolpyruvate [cytosol] -> Pyruvate [cytosol] + D-glucose-6-phosphate [cytosol]

21. Ferric Iron Updtake (Oxidizing), Plasma Membrane
   O2 [extracellular] + 4 H+ [extracellular] + 4 Fe2+ [extracellular] <-> 2 H2O [cytosol] + 4 fe3 [cytosol]

22. Cotransport of L-serine and H+
   2 L-Serine [extracellular] + 2 H+ [extracellular] <-> 2 L-Serine [cytosol] + 2 H+ [cytosol]

23. Chloride/Proton Antiport
   2 Cl- [extracellular] + H+ [extracellular] <-> H+ [cytosol] + 2 Cl- [cytosol]

24. Cotransport of L-alanine and H+
   2 L-Alanine [extracellular] + 2 H+ [extracellular] <-> 2 L-Alanine [cytosol] + 2 H+ [cytosol]

25. Trans-Rxnavi-26568.Ce
   O2 [extracellular] <-> O2 [cytosol]

26. Cotransport of L-glycine and H+
   2 Glycine [extracellular] + 2 H+ [extracellular] <-> 2 Glycine [cytosol] + 2 H+ [cytosol]

27. Trans-Rxnbwi-115637.Ce.Maizeexp.Trp_Trp, EC 2.A.3.1.-
   L-Tryptophan [extracellular] + H+ [extracellular] <-> L-Tryptophan [cytosol] + H+ [cytosol]

28. L-Lysine Transport Out Via Proton Antiport Reversible
   L-Lysine [extracellular] + H+ [extracellular] <-> L-Lysine [cytosol] + H+ [cytosol]

29. L-isoleucine transport via diffusion (extracellular to periplasm)
   L-Isoleucine [extracellular] <-> L-Isoleucine [cytosol]

30. Trans-Rxnbwi-115362.Ce.Maizeexp.Asn_Asn
   L-Asparagine [extracellular] <-> L-Asparagine [cytosol]

31. sodium independent glutamine/arginine exchange
   L-Arginine [extracellular] + L-Glutamine [extracellular] <-> L-Arginine [cytosol] + L-Glutamine [cytosol]

32. Trans-Rxnbwi-115362.Ce.Maizeexp.Val_Val
   L-Valine [extracellular] <-> L-Valine [cytosol]

33. L-tyrosine transport via diffusion (extracellular to periplasm)
   L-Tyrosine [extracellular] <-> L-Tyrosine [cytosol]

34. Cotransport of L-cysteine and H+
   2 H+ [extracellular] + 2 L-Cysteine [extracellular] <-> 2 H+ [cytosol] + 2 L-Cysteine [cytosol]

Subsystem: Transport